One subsystem of AGORA2 Staphylococcus aureus subsp aureus 21272, a genome-scale metabolic model of Staphylococcus aureus subsp aureus 21272, version 2.01: 5 reactions and 7 genes.

1. Acetoacetyl Coenzyme A:Acetate Coa-Transferase, EC 6.2.1.16
   Acetoacetate + ATP + Coenzyme A => Acetoacetyl-CoA + AMP + Diphosphate  (cytosol)
   Genes: unknown gene and (SA21272_RS08165 or SA21272_RS04510 or SA21272_RS08425)
   Rhea 16120; KEGG R01357; MetaNetX MNXR95136

2. 2-Oxobutanoate formate lyase, EC 2.3.1.54
   2-Oxobutanoate + Coenzyme A => Formate + Propanoyl-CoA  (cytosol)
   Genes: SA21272_RS08385
   MetaNetX MNXR3938

3. Phosphate acetyltransferase, EC 2.3.1.8
   hydrogenphosphate + Propanoyl-CoA => Coenzyme A + Propanoyl phosphate  (cytosol)
   Genes: SA21272_RS04445
   MetaNetX MNXR4501

4. Propionate kinase, EC 2.7.2.1
   ADP + Propanoyl phosphate <=> ATP + Propionate  (cytosol)
   Genes: SA21272_RS06195
   MetaNetX MNXR4375

5. Acetate Coenzyme A Ligase (ADP-Forming), EC 6.2.1.13
   ATP + Coenzyme A + Propionate => ADP + hydrogenphosphate + Propanoyl-CoA  (cytosol)
   Genes: SA21272_RS06305 and unknown gene
   MetaNetX MNXR95221

Subsystem: Propanoate metabolism